# Metabolic pathways - Neisseria mucosa FDAARGOS_260 (part 2 of 6)
KEGG pathway nsi01100
Organism: Neisseria mucosa FDAARGOS_260 (Prokaryotes > Bacteria > Betaproteobacteria > Neisseria)
The steps and any description are KEGG's general ones. This genome's genes are matched to them by orthology.

Pimeloyl-ACP biosynthesis, BioC-BioH pathway, malonyl-ACP => pimeloyl-ACP (module M00572, complete in this genome)
2) Malonyl-[acp] methyl ester <=> 3-Ketoglutaryl-[acp] methyl ester. Malonyl-[acp] methyl ester + Malonyl-[acyl-carrier protein] <=> 3-Ketoglutaryl-[acp] methyl ester + CO2 + Acyl-carrier protein (R10115, EC 2.3.1.179). Catalysed by 3-oxoacyl-[acyl-carrier-protein] synthase II: fabF.
3) 3-Ketoglutaryl-[acp] methyl ester <=> 3-Hydroxyglutaryl-[acp] methyl ester. 3-Ketoglutaryl-[acp] methyl ester + NADPH + H+ <=> 3-Hydroxyglutaryl-[acp] methyl ester + NADP+ (R10116, EC 1.1.1.100). Catalysed by 3-oxoacyl-[acyl-carrier protein] reductase: fabG.
4) 3-Hydroxyglutaryl-[acp] methyl ester <=> Enoylglutaryl-[acp] methyl ester. 3-Hydroxyglutaryl-[acp] methyl ester <=> Enoylglutaryl-[acp] methyl ester + H2O (R10117, EC 4.2.1.59). Catalysed by 3-hydroxyacyl-[acyl-carrier-protein] dehydratase: fabZ.
5) Enoylglutaryl-[acp] methyl ester <=> Glutaryl-[acp] methyl ester. Enoylglutaryl-[acp] methyl ester + NADPH + H+ <=> Glutaryl-[acp] methyl ester + NADP+ (R10118, EC 1.3.1.10). Catalysed by enoyl-[acyl-carrier protein] reductase I: A6J88_02145.
6) Glutaryl-[acp] methyl ester <=> 3-Ketopimeloyl-[acp] methyl ester. Glutaryl-[acp] methyl ester + Malonyl-[acyl-carrier protein] <=> 3-Ketopimeloyl-[acp] methyl ester + CO2 + Acyl-carrier protein (R10119, EC 2.3.1.179). Catalysed by 3-oxoacyl-[acyl-carrier-protein] synthase II: fabF.
7) 3-Ketopimeloyl-[acp] methyl ester <=> 3-Hydroxypimeloyl-[acp] methyl ester. 3-Ketopimeloyl-[acp] methyl ester + NADPH + H+ <=> 3-Hydroxypimeloyl-[acp] methyl ester + NADP+ (R10120, EC 1.1.1.100). Catalysed by 3-oxoacyl-[acyl-carrier protein] reductase: fabG.
8) 3-Hydroxypimeloyl-[acp] methyl ester <=> Enoylpimeloyl-[acp] methyl ester. 3-Hydroxypimeloyl-[acp] methyl ester <=> Enoylpimeloyl-[acp] methyl ester + H2O (R10121, EC 4.2.1.59). Catalysed by 3-hydroxyacyl-[acyl-carrier-protein] dehydratase: fabZ.
9) Enoylpimeloyl-[acp] methyl ester <=> Pimeloyl-[acyl-carrier protein] methyl ester. Enoylpimeloyl-[acp] methyl ester + NADPH + H+ <=> Pimeloyl-[acyl-carrier protein] methyl ester + NADP+ (R10122, EC 1.3.1.10). Catalysed by enoyl-[acyl-carrier protein] reductase I: A6J88_02145.
10) Pimeloyl-[acyl-carrier protein] methyl ester <=> Pimeloyl-[acyl-carrier protein]. Pimeloyl-[acyl-carrier protein] methyl ester + H2O <=> Pimeloyl-[acyl-carrier protein] + Methanol (R09725, EC 3.1.1.85). Catalysed by pimeloyl-[acyl-carrier protein] methyl ester esterase: bioH (A6J88_03010).

Histidine biosynthesis, PRPP => histidine (module M00026, complete in this genome)
1) 5-Phospho-alpha-D-ribose 1-diphosphate <=> 1-(5-Phospho-D-ribosyl)-ATP. 1-(5-Phospho-D-ribosyl)-ATP + Diphosphate <=> ATP + 5-Phospho-alpha-D-ribose 1-diphosphate (R01071, EC 2.4.2.17). Catalysed by ATP phosphoribosyltransferase: A6J88_06990; ATP phosphoribosyltransferase regulatory subunit: A6J88_09625.
2) 1-(5-Phospho-D-ribosyl)-ATP <=> Phosphoribosyl-AMP. 1-(5-Phospho-D-ribosyl)-ATP + H2O <=> Phosphoribosyl-AMP + Diphosphate (R04035, EC 3.6.1.31). Catalysed by phosphoribosyl-ATP pyrophosphohydrolase: A6J88_13220.
3) Phosphoribosyl-AMP <=> 5-(5-Phospho-D-ribosylaminoformimino)-1-(5-phosphoribosyl)-imidazole-4-carboxamide. Phosphoribosyl-AMP + H2O <=> 5-(5-Phospho-D-ribosylaminoformimino)-1-(5-phosphoribosyl)-imidazole-4-carboxamide (R04037, EC 3.5.4.19). Catalysed by phosphoribosyl-AMP cyclohydrolase: A6J88_13225.
4) 5-(5-Phospho-D-ribosylaminoformimino)-1-(5-phosphoribosyl)-imidazole-4-carboxamide <=> N-(5'-Phospho-D-1'-ribulosylformimino)-5-amino-1-(5''-phospho-D-ribosyl)-4-imidazolecarboxamide (R04640, EC 5.3.1.16). Catalysed by phosphoribosylformimino-5-aminoimidazole carboxamide ribotide isomerase: A6J88_13240.
5) N-(5'-Phospho-D-1'-ribulosylformimino)-5-amino-1-(5''-phospho-D-ribosyl)-4-imidazolecarboxamide <=> D-erythro-1-(Imidazol-4-yl)glycerol 3-phosphate. N-(5'-Phospho-D-1'-ribulosylformimino)-5-amino-1-(5''-phospho-D-ribosyl)-4-imidazolecarboxamide + L-Glutamine <=> D-erythro-1-(Imidazol-4-yl)glycerol 3-phosphate + 1-(5'-Phosphoribosyl)-5-amino-4-imidazolecarboxamide + L-Glutamate (R04558, EC 4.3.2.10). Catalysed by imidazole glycerol-phosphate synthase subunit HisF: A6J88_13230; imidazole glycerol-phosphate synthase subunit HisH: A6J88_13245.
6) D-erythro-1-(Imidazol-4-yl)glycerol 3-phosphate <=> 3-(Imidazol-4-yl)-2-oxopropyl phosphate. D-erythro-1-(Imidazol-4-yl)glycerol 3-phosphate <=> 3-(Imidazol-4-yl)-2-oxopropyl phosphate + H2O (R03457, EC 4.2.1.19). Catalysed by imidazoleglycerol-phosphate dehydratase: A6J88_01005.
7) 3-(Imidazol-4-yl)-2-oxopropyl phosphate <=> L-Histidinol phosphate. L-Histidinol phosphate + 2-Oxoglutarate <=> 3-(Imidazol-4-yl)-2-oxopropyl phosphate + L-Glutamate (R03243, EC 2.6.1.9). Catalysed by histidinol-phosphate aminotransferase: A6J88_01010.
8) L-Histidinol phosphate <=> L-Histidinol. Reaction R03013. No gene is listed for this step.
9) L-Histidinol <=> L-Histidinal. L-Histidinol + NAD+ <=> L-Histidinal + NADH + H+ (R03012, EC 1.1.1.23). Catalysed by histidinol dehydrogenase: hisD (A6J88_06980).
10) L-Histidinal <=> L-Histidine. L-Histidinal + H2O + NAD+ <=> L-Histidine + NADH + H+ (R01163, EC 1.1.1.23). Catalysed by histidinol dehydrogenase: hisD.

Methylcitrate cycle (module M00982, complete in this genome)
1) Oxaloacetate + Propanoyl-CoA <=> 2-Methylcitrate. 2-Methylcitrate + CoA <=> Propanoyl-CoA + Oxaloacetate + H2O (R00931, EC 2.3.3.5). Catalysed by 2-methylcitrate synthase: A6J88_05095.
2) 2-Methylcitrate <=> 2-Methyl-trans-aconitate. 2-Methylcitrate <=> 2-Methyl-trans-aconitate + H2O (R11263, EC 4.2.1.117). Catalysed by 2-methylcitrate dehydratase (2-methyl-trans-aconitate forming): acnD (A6J88_05110).
3) 2-Methyl-trans-aconitate <=> (Z)-But-2-ene-1,2,3-tricarboxylate (R11264, EC 5.3.3.-). Catalysed by 2-methylaconitate isomerase: prpF (A6J88_05115).
4) (Z)-But-2-ene-1,2,3-tricarboxylate <=> (2S,3R)-3-Hydroxybutane-1,2,3-tricarboxylate. (2S,3R)-3-Hydroxybutane-1,2,3-tricarboxylate <=> (Z)-But-2-ene-1,2,3-tricarboxylate + H2O (R04425, EC 4.2.1.99). Catalysed by aconitate hydratase 2 / 2-methylisocitrate dehydratase: acnB.
5) (2S,3R)-3-Hydroxybutane-1,2,3-tricarboxylate <=> Succinate. (2S,3R)-3-Hydroxybutane-1,2,3-tricarboxylate <=> Pyruvate + Succinate (R00409, EC 4.1.3.30). Catalysed by methylisocitrate lyase: A6J88_05090.
6) Succinate <=> Fumarate. Reaction R02164 (sdhA, sdhB, sdhC, sdhD), as in step 8 of module M00009.
7) Fumarate <=> (S)-Malate. Reaction R01082 (A6J88_13680, fumC), as in step 9 of module M00009.
8) (S)-Malate <=> Oxaloacetate. Reaction R00342 (A6J88_11465), as in step 10 of module M00009. Alternatively: Reaction R00361 (A6J88_04340), as in step 10 of module M00009.

Deoxyribonucleotide biosynthesis, ADP/GDP/CDP/UDP => dATP/dGTP/dCTP/dUTP (module M00053, complete in this genome)
1) ADP <=> dADP. dADP + Thioredoxin disulfide + H2O <=> Thioredoxin + ADP (R02017, EC 1.17.4.1). Catalysed by ribonucleoside-diphosphate reductase alpha chain: A6J88_11305; ribonucleoside-diphosphate reductase beta chain: A6J88_11295.
2) dADP <=> dATP. ATP + dADP <=> ADP + dATP (R01137, EC 2.7.4.6). Catalysed by nucleoside-diphosphate kinase: A6J88_07675.
3) New starting compound: GDP <=> dGDP. dGDP + Thioredoxin disulfide + H2O <=> GDP + Thioredoxin (R02019, EC 1.17.4.1). Catalysed by ribonucleoside-diphosphate reductase alpha chain: A6J88_11305; ribonucleoside-diphosphate reductase beta chain: A6J88_11295.
4) dGDP <=> dGTP. ATP + dGDP <=> ADP + dGTP (R01857, EC 2.7.4.6). Catalysed by nucleoside-diphosphate kinase: A6J88_07675.
5) New starting compound: CDP <=> dCDP. dCDP + Thioredoxin disulfide + H2O <=> Thioredoxin + CDP (R02024, EC 1.17.4.1). Catalysed by ribonucleoside-diphosphate reductase alpha chain: A6J88_11305; ribonucleoside-diphosphate reductase beta chain: A6J88_11295.
6) dCDP <=> dCTP. ATP + dCDP <=> ADP + dCTP (R02326, EC 2.7.4.6). Catalysed by nucleoside-diphosphate kinase: A6J88_07675.
7) New starting compound: UDP <=> dUDP. dUDP + Thioredoxin disulfide + H2O <=> Thioredoxin + UDP (R02018, EC 1.17.4.1). Catalysed by ribonucleoside-diphosphate reductase alpha chain: A6J88_11305; ribonucleoside-diphosphate reductase beta chain: A6J88_11295.
8) dUDP <=> dUTP. ATP + dUDP <=> ADP + dUTP (R02331, EC 2.7.4.6). Catalysed by nucleoside-diphosphate kinase: A6J88_07675.

Siroheme biosynthesis, glutamyl-tRNA => siroheme (module M00846, complete in this genome)
1) L-Glutamyl-tRNA(Glu) <=> (S)-4-Amino-5-oxopentanoate. Reaction R04109 (A6J88_08730), as in step 2 of module M00121.
2) (S)-4-Amino-5-oxopentanoate <=> 5-Aminolevulinate. Reaction R02272 (hemL), as in step 3 of module M00121.
3) 5-Aminolevulinate <=> Porphobilinogen. Reaction R00036 (A6J88_08350), as in step 4 of module M00121.
4) Porphobilinogen <=> Hydroxymethylbilane. Reaction R00084 (A6J88_00565), as in step 5 of module M00121.
5) Hydroxymethylbilane <=> Uroporphyrinogen III. Reaction R03165 (A6J88_12085), as in step 6 of module M00121.
6) Uroporphyrinogen III <=> Precorrin 2. 2 S-Adenosyl-L-methionine + Uroporphyrinogen III <=> 2 S-Adenosyl-L-homocysteine + Precorrin 2 (R03194, EC 2.1.1.107). Catalysed by uroporphyrin-III C-methyltransferase / precorrin-2 dehydrogenase / sirohydrochlorin ferrochelatase: cobA (A6J88_11445); uroporphyrin-III C-methyltransferase: A6J88_12080.
7) Precorrin 2 <=> Sirohydrochlorin. Precorrin 2 + NAD+ <=> Sirohydrochlorin + NADH + H+ (R03947, EC 1.3.1.76). Catalysed by uroporphyrin-III C-methyltransferase / precorrin-2 dehydrogenase / sirohydrochlorin ferrochelatase: cobA.
8) Sirohydrochlorin <=> Siroheme. Siroheme + 2 H+ <=> Fe2+ + Sirohydrochlorin (R02864, EC 4.99.1.4). Catalysed by uroporphyrin-III C-methyltransferase / precorrin-2 dehydrogenase / sirohydrochlorin ferrochelatase: cobA.

Ubiquinone biosynthesis, O2-independent, prokaryotes, chorismate (+ polyprenyl-PP) => ubiquinol (module M00989, complete in this genome)
1) Chorismate <=> 4-Hydroxybenzoate. 4-Hydroxybenzoate + Pyruvate <=> Chorismate (R01302, EC 4.1.3.40). Catalysed by chorismate lyase: A6J88_00155.
2) 4-Hydroxybenzoate + all-trans-Polyprenyl diphosphate <=> 4-Hydroxy-3-polyprenylbenzoate. all-trans-Polyprenyl diphosphate + 4-Hydroxybenzoate <=> 4-Hydroxy-3-polyprenylbenzoate + Diphosphate (R05000, EC 2.5.1.39). Catalysed by 4-hydroxybenzoate polyprenyltransferase: A6J88_12975.
3) 4-Hydroxy-3-polyprenylbenzoate <=> 2-Polyprenylphenol. 2-Polyprenylphenol + CO2 <=> 4-Hydroxy-3-polyprenylbenzoate (R04985, EC 4.1.1.98). Catalysed by 4-hydroxy-3-polyprenylbenzoate decarboxylase: A6J88_06160; flavin prenyltransferase: A6J88_00295.
4) 2-Polyprenylphenol <=> 2-Polyprenyl-6-hydroxyphenol. 2-Polyprenylphenol + Prephenate + Acceptor <=> 2-Polyprenyl-6-hydroxyphenol + Phenylpyruvate + CO2 + Reduced acceptor (R13439, EC 1.97.1.15). Catalysed by 2-(all-trans-polyprenyl)phenol 6-hydroxylase (prephenate) UbiU: A6J88_11530; 2-(all-trans-polyprenyl)phenol 6-hydroxylase (prephenate) UbiV: A6J88_11535.
5) 2-Polyprenyl-6-hydroxyphenol <=> 2-Polyprenyl-6-methoxyphenol. 2-Polyprenyl-6-hydroxyphenol + S-Adenosyl-L-methionine <=> 2-Polyprenyl-6-methoxyphenol + S-Adenosyl-L-homocysteine (R08769, EC 2.1.1.222). Catalysed by 2-polyprenyl-6-hydroxyphenyl methylase / 3-demethylubiquinone-9 3-methyltransferase: A6J88_04270.
6) 2-Polyprenyl-6-methoxyphenol <=> 2-Methoxy-6-all-trans-polyprenyl-1,4-benzoquinol. 2-Polyprenyl-6-methoxyphenol + Prephenate + Acceptor <=> 2-Methoxy-6-all-trans-polyprenyl-1,4-benzoquinol + Phenylpyruvate + CO2 + Reduced acceptor (R13440, EC 1.97.1.15). Catalysed by 2-(all-trans-polyprenyl)phenol 6-hydroxylase (prephenate) UbiU: A6J88_11530; 2-(all-trans-polyprenyl)phenol 6-hydroxylase (prephenate) UbiV: A6J88_11535.
7) 2-Methoxy-6-all-trans-polyprenyl-1,4-benzoquinol <=> 5-Methoxy-2-methyl-3-(all-trans-polyprenyl)benzene-1,4-diol. S-Adenosyl-L-methionine + 2-Methoxy-6-all-trans-polyprenyl-1,4-benzoquinol <=> S-Adenosyl-L-homocysteine + 5-Methoxy-2-methyl-3-(all-trans-polyprenyl)benzene-1,4-diol (R09737, EC 2.1.1.201). Catalysed by demethylmenaquinone methyltransferase / 2-methoxy-6-polyprenyl-1,4-benzoquinol methylase: A6J88_10195.
8) 5-Methoxy-2-methyl-3-(all-trans-polyprenyl)benzene-1,4-diol <=> 3-Demethylubiquinol. 5-Methoxy-2-methyl-3-(all-trans-polyprenyl)benzene-1,4-diol + Prephenate + Acceptor <=> 3-Demethylubiquinol + Phenylpyruvate + CO2 + Reduced acceptor (R13441, EC 1.97.1.15). Catalysed by 2-(all-trans-polyprenyl)phenol 6-hydroxylase (prephenate) UbiU: A6J88_11530; 2-(all-trans-polyprenyl)phenol 6-hydroxylase (prephenate) UbiV: A6J88_11535.
9) 3-Demethylubiquinol <=> Ubiquinol. S-Adenosyl-L-methionine + 3-Demethylubiquinol <=> S-Adenosyl-L-homocysteine + Ubiquinol (R12657, EC 2.1.1.64). Catalysed by 2-polyprenyl-6-hydroxyphenyl methylase / 3-demethylubiquinone-9 3-methyltransferase: A6J88_04270.

PreQ1 biosynthesis, GTP => 7-Aminomethyl-7-deazaguanine (module M00988, complete in this genome)
1) GTP <=> Formamidopyrimidine nucleoside triphosphate. Reaction R00428 (A6J88_10440), as in step 1 of module M00126.
2) Formamidopyrimidine nucleoside triphosphate <=> 2,5-Diaminopyrimidine nucleoside triphosphate. Reaction R05046 (A6J88_10440), as in step 2 of module M00126.
3) 2,5-Diaminopyrimidine nucleoside triphosphate <=> 2,5-Diamino-6-(5'-triphosphoryl-3',4'-trihydroxy-2'-oxopentyl)-amino-4-oxopyrimidine. Reaction R05048 (A6J88_10440), as in step 3 of module M00126.
4) 2,5-Diamino-6-(5'-triphosphoryl-3',4'-trihydroxy-2'-oxopentyl)-amino-4-oxopyrimidine <=> 7,8-Dihydroneopterin 3'-triphosphate. Reaction R04639 (A6J88_10440), as in step 4 of module M00126.
5) 7,8-Dihydroneopterin 3'-triphosphate <=> 6-Carboxy-5,6,7,8-tetrahydropterin. 7,8-Dihydroneopterin 3'-triphosphate + H2O <=> 6-Carboxy-5,6,7,8-tetrahydropterin + Acetaldehyde + Triphosphate (R09959, EC 4.1.2.50). Catalysed by 6-pyruvoyltetrahydropterin/6-carboxytetrahydropterin synthase: queD (A6J88_00035).
6) 6-Carboxy-5,6,7,8-tetrahydropterin <=> 7-Carboxy-7-carbaguanine. 6-Carboxy-5,6,7,8-tetrahydropterin <=> 7-Carboxy-7-carbaguanine + Ammonia (R10002, EC 4.3.99.3). Catalysed by 7-carboxy-7-deazaguanine synthase: A6J88_00025.
7) 7-Carboxy-7-carbaguanine <=> 7-Cyano-7-carbaguanine. 2 ATP + Ammonia + 7-Carboxy-7-carbaguanine <=> 2 AMP + 2 Diphosphate + 7-Cyano-7-carbaguanine (R09978, EC 6.3.4.20). Catalysed by 7-cyano-7-deazaguanine synthase: queC (A6J88_00045).
8) 7-Cyano-7-carbaguanine <=> 7-Aminomethyl-7-carbaguanine. 7-Aminomethyl-7-carbaguanine + 2 NADP+ <=> 7-Cyano-7-carbaguanine + 2 NADPH + 2 H+ (R07605, EC 1.7.1.13). Catalysed by 7-cyano-7-deazaguanine reductase: A6J88_04845.

Shikimate pathway, phosphoenolpyruvate + erythrose-4P => chorismate (module M00022, complete in this genome)
1) Phosphoenolpyruvate + D-Erythrose 4-phosphate <=> 2-Dehydro-3-deoxy-D-arabino-heptonate 7-phosphate. Phosphoenolpyruvate + D-Erythrose 4-phosphate + H2O <=> 2-Dehydro-3-deoxy-D-arabino-heptonate 7-phosphate + Orthophosphate (R01826, EC 2.5.1.54). Catalysed by 3-deoxy-7-phosphoheptulonate synthase: A6J88_05685; 3-deoxy-7-phosphoheptulonate synthase: A6J88_06890.
2) 2-Dehydro-3-deoxy-D-arabino-heptonate 7-phosphate <=> 3-Dehydroquinate. 2-Dehydro-3-deoxy-D-arabino-heptonate 7-phosphate <=> 3-Dehydroquinate + Orthophosphate (R03083, EC 4.2.3.4). Catalysed by 3-dehydroquinate synthase: A6J88_04940.
3) 3-Dehydroquinate <=> 3-Dehydroshikimate. 3-Dehydroquinate <=> 3-Dehydroshikimate + H2O (R03084, EC 4.2.1.10). Catalysed by 3-dehydroquinate dehydratase I: A6J88_08075.
4) 3-Dehydroshikimate <=> Shikimate. Shikimate + NADP+ <=> 3-Dehydroshikimate + NADPH + H+ (R02413, EC 1.1.1.25). Catalysed by shikimate dehydrogenase: A6J88_13765.
5) Shikimate <=> Shikimate 3-phosphate. ATP + Shikimate <=> ADP + Shikimate 3-phosphate (R02412, EC 2.7.1.71). Catalysed by shikimate kinase: A6J88_04935.
6) Shikimate 3-phosphate <=> 5-O-(1-Carboxyvinyl)-3-phosphoshikimate. Phosphoenolpyruvate + Shikimate 3-phosphate <=> Orthophosphate + 5-O-(1-Carboxyvinyl)-3-phosphoshikimate (R03460, EC 2.5.1.19). Catalysed by 3-phosphoshikimate 1-carboxyvinyltransferase: aroA (A6J88_09400).
7) 5-O-(1-Carboxyvinyl)-3-phosphoshikimate <=> Chorismate. 5-O-(1-Carboxyvinyl)-3-phosphoshikimate <=> Chorismate + Orthophosphate (R01714, EC 4.2.3.5). Catalysed by chorismate synthase: aroC (A6J88_12885).

De novo pyrimidine biosynthesis, glutamine (+ PRPP) => UMP (module M00051, complete in this genome)
1) L-Glutamine <=> Carbamoyl phosphate. 2 ATP + L-Glutamine + HCO3- + H2O <=> 2 ADP + Orthophosphate + L-Glutamate + Carbamoyl phosphate (R00575, EC 6.3.5.5). Catalysed by carbamoyl-phosphate synthase large subunit: carB (A6J88_00500), A6J88_04750; carbamoyl-phosphate synthase small subunit: A6J88_00470.
2) Carbamoyl phosphate <=> N-Carbamoyl-L-aspartate. Carbamoyl phosphate + L-Aspartate <=> Orthophosphate + N-Carbamoyl-L-aspartate (R01397, EC 2.1.3.2). Catalysed by aspartate carbamoyltransferase catalytic subunit: A6J88_03460; aspartate carbamoyltransferase regulatory subunit: A6J88_03465.
3) N-Carbamoyl-L-aspartate <=> (S)-Dihydroorotate. (S)-Dihydroorotate + H2O <=> N-Carbamoyl-L-aspartate (R01993, EC 3.5.2.3). Catalysed by dihydroorotase: A6J88_12675.
4) (S)-Dihydroorotate <=> Orotate. (S)-Dihydroorotate + Fumarate <=> Orotate + Succinate (R01867, EC 1.3.98.1). Catalysed by dihydroorotate dehydrogenase (fumarate): A6J88_09380. Alternatively: (S)-Dihydroorotate + Quinone <=> Orotate + Hydroquinone (R01868, EC 1.3.5.2). Catalysed by dihydroorotate dehydrogenase: A6J88_04505.
5) Orotate + 5-Phospho-alpha-D-ribose 1-diphosphate <=> Orotidine 5'-phosphate. Orotidine 5'-phosphate + Diphosphate <=> Orotate + 5-Phospho-alpha-D-ribose 1-diphosphate (R01870, EC 2.4.2.10). Catalysed by orotate phosphoribosyltransferase: A6J88_04230.
6) Orotidine 5'-phosphate <=> UMP. Orotidine 5'-phosphate <=> UMP + CO2 (R00965, EC 4.1.1.23). Catalysed by orotidine-5'-phosphate decarboxylase: A6J88_07820.

UDP-MurNAc biosynthesis, Fru-6P => UDP-MurNAc (module M00995, complete in this genome)
1) D-Fructose 6-phosphate <=> D-Glucosamine 6-phosphate. L-Glutamine + D-Fructose 6-phosphate <=> L-Glutamate + D-Glucosamine 6-phosphate (R00768, EC 2.6.1.16). Catalysed by glutamine---fructose-6-phosphate transaminase (isomerizing): glmS (A6J88_00355).
2) D-Glucosamine 6-phosphate <=> alpha-D-Glucosamine 1-phosphate. alpha-D-Glucosamine 1-phosphate <=> D-Glucosamine 6-phosphate (R02060, EC 5.4.2.10). Catalysed by phosphoglucosamine mutase: A6J88_06320.
3) alpha-D-Glucosamine 1-phosphate <=> N-Acetyl-alpha-D-glucosamine 1-phosphate. Acetyl-CoA + alpha-D-Glucosamine 1-phosphate <=> CoA + N-Acetyl-alpha-D-glucosamine 1-phosphate (R05332, EC 2.3.1.157). Catalysed by bifunctional UDP-N-acetylglucosamine pyrophosphorylase / glucosamine-1-phosphate N-acetyltransferase: glmU (A6J88_03390).
4) N-Acetyl-alpha-D-glucosamine 1-phosphate <=> UDP-N-acetyl-alpha-D-glucosamine. UTP + N-Acetyl-alpha-D-glucosamine 1-phosphate <=> Diphosphate + UDP-N-acetyl-alpha-D-glucosamine (R00416, EC 2.7.7.23). Catalysed by bifunctional UDP-N-acetylglucosamine pyrophosphorylase / glucosamine-1-phosphate N-acetyltransferase: glmU.
5) UDP-N-acetyl-alpha-D-glucosamine <=> UDP-N-acetyl-3-(1-carboxyvinyl)-D-glucosamine. Phosphoenolpyruvate + UDP-N-acetyl-alpha-D-glucosamine <=> UDP-N-acetyl-3-(1-carboxyvinyl)-D-glucosamine + Orthophosphate (R00660, EC 2.5.1.7). Catalysed by UDP-N-acetylglucosamine 1-carboxyvinyltransferase: murA (A6J88_03500).
6) UDP-N-acetyl-3-(1-carboxyvinyl)-D-glucosamine <=> UDP-N-acetylmuramate. UDP-N-acetylmuramate + NAD+ <=> UDP-N-acetyl-3-(1-carboxyvinyl)-D-glucosamine + NADH + H+ (R03191, EC 1.3.1.98). Catalysed by UDP-N-acetylmuramate dehydrogenase: A6J88_12650. Alternatively: UDP-N-acetylmuramate + NADP+ <=> UDP-N-acetyl-3-(1-carboxyvinyl)-D-glucosamine + NADPH + H+ (R03192, EC 1.3.1.98). Catalysed by UDP-N-acetylmuramate dehydrogenase: A6J88_12650.

Tryptophan biosynthesis, chorismate => tryptophan (module M00023, complete in this genome)
1) Chorismate <=> Anthranilate. Chorismate + Ammonia <=> Anthranilate + Pyruvate + H2O (R00985, EC 4.1.3.27). Catalysed by anthranilate synthase component I: A6J88_09405; anthranilate synthase component II: A6J88_10530. Alternatively: Chorismate + L-Glutamine <=> Anthranilate + Pyruvate + L-Glutamate (R00986, EC 4.1.3.27). Catalysed by anthranilate synthase component I: A6J88_09405; anthranilate synthase component II: A6J88_10530.
2) Anthranilate <=> N-(5-Phospho-D-ribosyl)anthranilate. N-(5-Phospho-D-ribosyl)anthranilate + Diphosphate <=> Anthranilate + 5-Phospho-alpha-D-ribose 1-diphosphate (R01073, EC 2.4.2.18). Catalysed by anthranilate phosphoribosyltransferase: trpD (A6J88_10525).
3) N-(5-Phospho-D-ribosyl)anthranilate <=> 1-(2-Carboxyphenylamino)-1-deoxy-D-ribulose 5-phosphate (R03509, EC 5.3.1.24). Catalysed by phosphoribosylanthranilate isomerase: A6J88_00125.
4) 1-(2-Carboxyphenylamino)-1-deoxy-D-ribulose 5-phosphate <=> Indoleglycerol phosphate. 1-(2-Carboxyphenylamino)-1-deoxy-D-ribulose 5-phosphate <=> Indoleglycerol phosphate + CO2 + H2O (R03508, EC 4.1.1.48). Catalysed by indole-3-glycerol phosphate synthase: A6J88_02455.
5) Indoleglycerol phosphate <=> L-Tryptophan. L-Serine + Indoleglycerol phosphate <=> L-Tryptophan + D-Glyceraldehyde 3-phosphate + H2O (R02722, EC 4.2.1.20). Catalysed by tryptophan synthase alpha chain: A6J88_07065; tryptophan synthase beta chain: trpB (A6J88_13665).

Glycolysis, core module involving three-carbon compounds (module M00002, complete in this genome)
1) Glycerone phosphate <=> D-Glyceraldehyde 3-phosphate. D-Glyceraldehyde 3-phosphate <=> Glycerone phosphate (R01015, EC 5.3.1.1). Catalysed by triosephosphate isomerase (TIM): A6J88_01850.
2) D-Glyceraldehyde 3-phosphate <=> 3-Phospho-D-glyceroyl phosphate. D-Glyceraldehyde 3-phosphate + Orthophosphate + NAD+ <=> 3-Phospho-D-glyceroyl phosphate + NADH + H+ (R01061, EC 1.2.1.12). Catalysed by glyceraldehyde 3-phosphate dehydrogenase (phosphorylating): gap (A6J88_03145), gap (A6J88_13270).
3) 3-Phospho-D-glyceroyl phosphate <=> 3-Phospho-D-glycerate. ATP + 3-Phospho-D-glycerate <=> ADP + 3-Phospho-D-glyceroyl phosphate (R01512, EC 2.7.2.3). Catalysed by phosphoglycerate kinase: pgk (A6J88_03515).
4) 3-Phospho-D-glycerate <=> 2-Phospho-D-glycerate. 2-Phospho-D-glycerate <=> 3-Phospho-D-glycerate (R01518, EC 5.4.2.11). Catalysed by 2,3-bisphosphoglycerate-dependent phosphoglycerate mutase: A6J88_00290.
5) 2-Phospho-D-glycerate <=> Phosphoenolpyruvate. 2-Phospho-D-glycerate <=> Phosphoenolpyruvate + H2O (R00658, EC 4.2.1.11). Catalysed by enolase 1/2/3: A6J88_10255.
6) Phosphoenolpyruvate <=> Pyruvate. ATP + Pyruvate <=> ADP + Phosphoenolpyruvate (R00200, EC 2.7.1.40). Catalysed by pyruvate kinase: pyk (A6J88_03870).

Threonine biosynthesis, aspartate => homoserine => threonine (module M00018, complete in this genome)
1) L-Aspartate <=> 4-Phospho-L-aspartate. Reaction R00480 (A6J88_07615), as in step 1 of module M00016.
2) 4-Phospho-L-aspartate <=> L-Aspartate 4-semialdehyde. Reaction R02291 (asd), as in step 2 of module M00016.
3) L-Aspartate 4-semialdehyde <=> L-Homoserine. L-Homoserine + NAD+ <=> L-Aspartate 4-semialdehyde + NADH + H+ (R01773, EC 1.1.1.3). Catalysed by homoserine dehydrogenase: A6J88_11890. Alternatively: L-Homoserine + NADP+ <=> L-Aspartate 4-semialdehyde + NADPH + H+ (R01775, EC 1.1.1.3). Catalysed by homoserine dehydrogenase: A6J88_11890.
4) L-Homoserine <=> O-Phospho-L-homoserine. ATP + L-Homoserine <=> ADP + O-Phospho-L-homoserine (R01771, EC 2.7.1.39). Catalysed by homoserine kinase type II: thrB (A6J88_06725).
5) O-Phospho-L-homoserine <=> L-Threonine. O-Phospho-L-homoserine + H2O <=> L-Threonine + Orthophosphate (R01466, EC 4.2.3.1). Catalysed by threonine synthase: A6J88_11810.

Pyrimidine deoxyribonucleotide biosynthesis, UDP => dTTP (module M00938, complete in this genome)
1) UDP <=> dUDP. Reaction R02018 (A6J88_11305, A6J88_11295), as in step 7 of module M00053.
2) dUDP <=> dUTP. Reaction R02331 (A6J88_07675), as in step 8 of module M00053.
3) dUTP <=> dUMP. dUTP + H2O <=> dUMP + Diphosphate (R02100, EC 3.6.1.23). Catalysed by dUTP diphosphatase: A6J88_07900.
4) dUMP <=> dTMP. dUMP + 5,10-Methylenetetrahydrofolate <=> Dihydrofolate + dTMP (R02101, EC 2.1.1.45). Catalysed by thymidylate synthase: A6J88_05900.
5) dTMP <=> dTDP. ATP + dTMP <=> ADP + dTDP (R02094, EC 2.7.4.9). Catalysed by dTMP kinase: A6J88_00785.
6) dTDP <=> dTTP. ATP + dTDP <=> ADP + dTTP (R02093, EC 2.7.4.6). Catalysed by nucleoside-diphosphate kinase: A6J88_07675.

Ornithine biosynthesis, glutamate => ornithine (module M00028, complete in this genome)
1) L-Glutamate <=> N-Acetyl-L-glutamate. Acetyl-CoA + L-Glutamate <=> CoA + N-Acetyl-L-glutamate (R00259, EC 2.3.1.1). Catalysed by glutamate N-acetyltransferase / amino-acid N-acetyltransferase: argJ (A6J88_02310); amino-acid N-acetyltransferase: argA (A6J88_04220).
2) N-Acetyl-L-glutamate <=> N-Acetyl-L-glutamate 5-phosphate. ATP + N-Acetyl-L-glutamate <=> ADP + N-Acetyl-L-glutamate 5-phosphate (R02649, EC 2.7.2.8). Catalysed by acetylglutamate kinase: argB (A6J88_08985).
3) N-Acetyl-L-glutamate 5-phosphate <=> N-Acetyl-L-glutamate 5-semialdehyde. N-Acetyl-L-glutamate 5-semialdehyde + Orthophosphate + NADP+ <=> N-Acetyl-L-glutamate 5-phosphate + NADPH + H+ (R03443, EC 1.2.1.38). Catalysed by N-acetyl-gamma-glutamyl-phosphate reductase: A6J88_04945.
4) N-Acetyl-L-glutamate 5-semialdehyde <=> N-Acetylornithine. N-Acetylornithine + 2-Oxoglutarate <=> N-Acetyl-L-glutamate 5-semialdehyde + L-Glutamate (R02283, EC 2.6.1.11). Catalysed by acetylornithine/N-succinyldiaminopimelate aminotransferase: A6J88_09385.
5) N-Acetylornithine <=> L-Ornithine. N-Acetylornithine + L-Glutamate <=> L-Ornithine + N-Acetyl-L-glutamate (R02282, EC 2.3.1.35). Catalysed by glutamate N-acetyltransferase / amino-acid N-acetyltransferase: argJ.

Guanine ribonucleotide biosynthesis, IMP => GDP,GTP (module M00050, complete in this genome)
1) IMP <=> Xanthosine 5'-phosphate. IMP + NAD+ + H2O <=> Xanthosine 5'-phosphate + NADH + H+ (R01130, EC 1.1.1.205). Catalysed by IMP dehydrogenase: A6J88_10245.
2) Xanthosine 5'-phosphate <=> GMP. ATP + Xanthosine 5'-phosphate + Ammonia <=> AMP + Diphosphate + GMP (R01230, EC 6.3.5.2). Catalysed by GMP synthase (glutamine-hydrolysing): A6J88_05495, A6J88_06875. Alternatively: ATP + Xanthosine 5'-phosphate + L-Glutamine + H2O <=> AMP + Diphosphate + GMP + L-Glutamate (R01231, EC 6.3.5.2). Catalysed by GMP synthase (glutamine-hydrolysing): A6J88_05495, A6J88_06875.
3) GMP <=> GDP. ATP + GMP <=> ADP + GDP (R00332, EC 2.7.4.8). Catalysed by guanylate kinase: A6J88_07195.
4) GDP <=> GTP. ATP + GDP <=> ADP + GTP (R00330, EC 2.7.4.6). Catalysed by nucleoside-diphosphate kinase: A6J88_07675.

Pyrimidine ribonucleotide biosynthesis, UMP => UDP/UTP,CDP/CTP (module M00052, complete in this genome)
1) UMP <=> UDP. ATP + UMP <=> ADP + UDP (R00158, EC 2.7.4.22). Catalysed by uridylate kinase: A6J88_04300.
2) UDP <=> UTP. ATP + UDP <=> ADP + UTP (R00156, EC 2.7.4.6). Catalysed by nucleoside-diphosphate kinase: A6J88_07675.
3) UTP <=> CTP. ATP + UTP + Ammonia <=> ADP + Orthophosphate + CTP (R00571, EC 6.3.4.2). Catalysed by CTP synthase: pyrG (A6J88_06120). Alternatively: ATP + UTP + L-Glutamine + H2O <=> ADP + Orthophosphate + CTP + L-Glutamate (R00573, EC 6.3.4.2). Catalysed by CTP synthase: pyrG.
4) CTP <=> CDP. ATP + CDP <=> ADP + CTP (R00570, EC 2.7.4.6). Catalysed by nucleoside-diphosphate kinase: A6J88_07675.

ADP-LDmanHep biosynthesis, sedoheptulose-7P => ADP-LDmanHep (module M00064, complete in this genome)
1) Sedoheptulose 7-phosphate <=> D-glycero-beta-D-manno-Heptose 7-phosphate (R05645, EC 5.3.1.28). Catalysed by D-sedoheptulose 7-phosphate isomerase: A6J88_02555.
2) D-glycero-beta-D-manno-Heptose 7-phosphate <=> D-glycero-beta-D-manno-Heptose 1,7-bisphosphate. ATP + D-glycero-beta-D-manno-Heptose 7-phosphate <=> ADP + D-glycero-beta-D-manno-Heptose 1,7-bisphosphate (R05646, EC 2.7.1.167). Catalysed by D-glycero-beta-D-manno-heptose-7-phosphate kinase: rfaE1 (A6J88_07825).
3) D-glycero-beta-D-manno-Heptose 1,7-bisphosphate <=> D-glycero-beta-D-manno-Heptose 1-phosphate. D-glycero-beta-D-manno-Heptose 1,7-bisphosphate + H2O <=> D-glycero-beta-D-manno-Heptose 1-phosphate + Orthophosphate (R05647, EC 3.1.3.82). Catalysed by D-glycero-D-manno-heptose 1,7-bisphosphate phosphatase: A6J88_06040.
4) D-glycero-beta-D-manno-Heptose 1-phosphate <=> ADP-D-glycero-beta-D-manno-heptose. ATP + D-glycero-beta-D-manno-Heptose 1-phosphate <=> Diphosphate + ADP-D-glycero-beta-D-manno-heptose (R05644, EC 2.7.7.70). Catalysed by D-glycero-beta-D-manno-heptose 1-phosphate adenylyltransferase: rfaE2 (A6J88_05040).
5) ADP-D-glycero-beta-D-manno-heptose <=> ADP-L-glycero-beta-D-manno-heptose (R05176, EC 5.1.3.20). Catalysed by ADP-L-glycero-D-manno-heptose 6-epimerase: rfaD (A6J88_07830).

NAD biosynthesis, aspartate => quinolinate => NAD (module M00115, complete in this genome)
1) L-Aspartate <=> Iminoaspartate. L-Aspartate + Oxygen <=> Iminoaspartate + Hydrogen peroxide (R00481, EC 1.4.3.16). Catalysed by L-aspartate oxidase: nadB (A6J88_13730).
2) Iminoaspartate <=> Quinolinate. Quinolinate + 2 H2O + Orthophosphate <=> Iminoaspartate + Glycerone phosphate (R04292, EC 2.5.1.72). Catalysed by quinolinate synthase: A6J88_13735.
3) Quinolinate <=> Nicotinate D-ribonucleotide. Nicotinate D-ribonucleotide + Diphosphate + CO2 <=> Quinolinate + 5-Phospho-alpha-D-ribose 1-diphosphate (R03348, EC 2.4.2.19). Catalysed by nicotinate-nucleotide pyrophosphorylase (carboxylating): nadC (A6J88_13750).
4) Nicotinate D-ribonucleotide <=> Deamino-NAD+. ATP + Nicotinate D-ribonucleotide <=> Diphosphate + Deamino-NAD+ (R03005, EC 2.7.7.18). Catalysed by nicotinate-nucleotide adenylyltransferase: nadD (A6J88_03280).
5) Deamino-NAD+ <=> NAD+. ATP + Deamino-NAD+ + Ammonia <=> AMP + Diphosphate + NAD+ (R00189, EC 6.3.1.5). Catalysed by NAD+ synthase: nadE (A6J88_10385).

Coenzyme A biosynthesis, pantothenate => CoA (module M00120, complete in this genome)
1) Pantothenate <=> D-4'-Phosphopantothenate. ATP + Pantothenate <=> ADP + D-4'-Phosphopantothenate (R03018, EC 2.7.1.33). Catalysed by biotin---[acetyl-CoA-carboxylase] ligase / type III pantothenate kinase: A6J88_05045.
